Transport in Lactiplantibacillus plantarum
Subsystem of Lactobacillus plantarum strain FlyG20.2.6 (Tjmoutinho/Lactobacillus), a genome-scale metabolic model of Lactiplantibacillus plantarum. It holds 108 reactions and 117 genes.
The model file names no subsystems; reactions are grouped by the subsystem or pathway that their identifiers have in BiGG, VMH, KEGG or MetaCyc, so a group may be only a fragment of its pathway.

1. hydrogenase (ubiquinone-8: 2 protons) (rxn10118_c), EC 1.18.99.1
   2 H+ [cytosol] + H2 [cytosol] + Ubiquinone-8 [cytosol] → 2 H+ [extracellular] + Ubiquinol-8 [cytosol]
   Genes: 1590_._609_._peg_._1449

2. L-methionine R-oxide transport via ABC system (rxn05614_c)
   H2O [cytosol] + ATP [cytosol] + L-methionine R-oxide [extracellular] → ADP [cytosol] + Phosphate [cytosol] + H+ [cytosol] + L-methionine R-oxide [cytosol]
   Genes: (1590_._609_._peg_._119 or 1590_._609_._peg_._1864 or 1590_._609_._peg_._604) and (1590_._609_._peg_._120 or 1590_._609_._peg_._1865 or 1590_._609_._peg_._606)

3. Lead (Pb+2) ABC transporter (rxn10344_c)
   H2O [cytosol] + ATP [cytosol] + Pb [cytosol] → ADP [cytosol] + Phosphate [cytosol] + H+ [cytosol] + Pb [extracellular]
   Genes: 1590_._609_._peg_._2461 or 1590_._609_._peg_._899 or 1590_._609_._peg_._927

4. glycine transport in/out via proton symport (rxn05582_c), EC 2.A.3.1.-
   Glycine [extracellular] + H+ [extracellular] ⇌ Glycine [cytosol] + H+ [cytosol]
   Genes: 1590_._609_._peg_._11 or 1590_._609_._peg_._1802 or 1590_._609_._peg_._2440

5. oligopeptide-transporting ATPase (rxn05542_c), EC 3.6.3.23, 3.A.1.5.-
   H2O [cytosol] + ATP [cytosol] + L-alanylglycine [extracellular] → ADP [cytosol] + Phosphate [cytosol] + H+ [cytosol] + L-alanylglycine [cytosol]
   Genes: 1590_._609_._peg_._1975 or 1590_._609_._peg_._1977 or 1590_._609_._peg_._1976 or (1590_._609_._peg_._1140 or 1590_._609_._peg_._1979 or 1590_._609_._peg_._293 or 1590_._609_._peg_._313 or 1590_._609_._peg_._378 or 1590_._609_._peg_._473 or 1590_._609_._peg_._474)

6. Dipeptide transport via ABC system (ala-thr) (rxn05545_c), EC 3.A.1.5.-
   H2O [cytosol] + ATP [cytosol] + ala-L-Thr-L [extracellular] → ADP [cytosol] + Phosphate [cytosol] + H+ [cytosol] + ala-L-Thr-L [cytosol]
   Genes: 1590_._609_._peg_._1975 or 1590_._609_._peg_._1977 or 1590_._609_._peg_._1976 or (1590_._609_._peg_._1140 or 1590_._609_._peg_._1979 or 1590_._609_._peg_._293 or 1590_._609_._peg_._313 or 1590_._609_._peg_._378 or 1590_._609_._peg_._473 or 1590_._609_._peg_._474)

7. Dipeptide transport via ABC system (ala-glu) (rxn05541_c), EC 3.A.1.5.-
   H2O [cytosol] + ATP [cytosol] + ala-L-glu-L [extracellular] → ADP [cytosol] + Phosphate [cytosol] + H+ [cytosol] + ala-L-glu-L [cytosol]
   Genes: 1590_._609_._peg_._1975 or 1590_._609_._peg_._1977 or 1590_._609_._peg_._1976 or (1590_._609_._peg_._1140 or 1590_._609_._peg_._1979 or 1590_._609_._peg_._293 or 1590_._609_._peg_._313 or 1590_._609_._peg_._378 or 1590_._609_._peg_._473 or 1590_._609_._peg_._474)

8. salicin transport via PEP:Pyr PTS (rxn05647_c)
   Phosphoenolpyruvate [cytosol] + Salicin [extracellular] ⇌ Pyruvate [cytosol] + Salicin-6P [cytosol]
   Genes: (1590_._609_._peg_._1234 or 1590_._609_._peg_._2585 or 1590_._609_._peg_._2599 or 1590_._609_._peg_._2600 or 1590_._609_._peg_._2815) and (1590_._609_._peg_._1234 or 1590_._609_._peg_._2585 or 1590_._609_._peg_._2599 or 1590_._609_._peg_._2600 or 1590_._609_._peg_._2815) and (1590_._609_._peg_._1234 or 1590_._609_._peg_._2585 or 1590_._609_._peg_._2599 or 1590_._609_._peg_._2600 or 1590_._609_._peg_._2815 or 1590_._609_._peg_._3318) and 1590_._609_._peg_._1969

9. D-glucosamine transport via PEP:Pyr PTS (rxn05569_c)
   Phosphoenolpyruvate [cytosol] + GLUM [extracellular] ⇌ Pyruvate [cytosol] + D-Glucosamine phosphate [cytosol]
   Genes: 1590_._609_._peg_._1969

10. D-fructose transport via PEP:Pyr PTS (rxn05560_c)
   Phosphoenolpyruvate [cytosol] + D-Fructose [extracellular] ⇌ Pyruvate [cytosol] + D-fructose-1-phosphate [cytosol]
   Genes: (1590_._609_._peg_._1548 or 1590_._609_._peg_._2589 or 1590_._609_._peg_._2590) and (1590_._609_._peg_._1548 or 1590_._609_._peg_._2589 or 1590_._609_._peg_._2590) and 1590_._609_._peg_._1548 and 1590_._609_._peg_._1969

11. mannitol transport via PEP:Pyr PTS (rxn05617_c)
   Phosphoenolpyruvate [cytosol] + D-Mannitol [extracellular] ⇌ Pyruvate [cytosol] + D-mannitol-1-phosphate [cytosol]
   Genes: 1590_._609_._peg_._1969 and 1590_._609_._peg_._504 and 1590_._609_._peg_._504 and 1590_._609_._peg_._506

12. maltose transport via PEP:Pyr PTS (rxn05607_c)
   Phosphoenolpyruvate [cytosol] + Maltose [extracellular] ⇌ Pyruvate [cytosol] + maltose-6-phosphate [cytosol]
   Genes: 1590_._609_._peg_._1969

13. sucrose transport via PEP:Pyr PTS (rxn05655_c)
   Phosphoenolpyruvate [cytosol] + Sucrose [extracellular] ⇌ Pyruvate [cytosol] + 6-Phosphosucrose [cytosol]
   Genes: (1590_._609_._peg_._2738 or 1590_._609_._peg_._462) and (1590_._609_._peg_._2738 or 1590_._609_._peg_._462) and 1590_._609_._peg_._1969

14. Galactitol transport via PEP:Pyr PTS (rxn05567_c)
   Phosphoenolpyruvate [cytosol] + Dulcose [extracellular] ⇌ Pyruvate [cytosol] + Galactitol 1-phosphate [cytosol]
   Genes: 1590_._609_._peg_._1969 and 1590_._609_._peg_._2618 and 1590_._609_._peg_._2619

15. N-Acetyl-D-glucosamine transport via PEP:Pyr PTS (rxn05485_c)
   Phosphoenolpyruvate [cytosol] + N-Acetyl-D-glucosamine [extracellular] ⇌ Pyruvate [cytosol] + N-Acetyl-D-glucosamine 6-phosphate [cytosol]
   Genes: (1590_._609_._peg_._2208 or 1590_._609_._peg_._3219) and (1590_._609_._peg_._2208 or 1590_._609_._peg_._3219) and 1590_._609_._peg_._1969

16. arbutin transport via PEP:Pyr PTS (rxn05501_c)
   Phosphoenolpyruvate [cytosol] + Ursin [extracellular] ⇌ Pyruvate [cytosol] + Arbutin-6P [cytosol]
   Genes: (1590_._609_._peg_._1234 or 1590_._609_._peg_._2585 or 1590_._609_._peg_._2599 or 1590_._609_._peg_._2600 or 1590_._609_._peg_._2815) and (1590_._609_._peg_._1234 or 1590_._609_._peg_._2585 or 1590_._609_._peg_._2599 or 1590_._609_._peg_._2600 or 1590_._609_._peg_._2815) and (1590_._609_._peg_._1234 or 1590_._609_._peg_._2585 or 1590_._609_._peg_._2599 or 1590_._609_._peg_._2600 or 1590_._609_._peg_._2815 or 1590_._609_._peg_._3318) and 1590_._609_._peg_._1969

17. D-sorbitol transport via PEP:Pyr PTS (rxn10184_c)
   Phosphoenolpyruvate [cytosol] + Sorbitol [extracellular] ⇌ Pyruvate [cytosol] + Sorbitol 6-phosphate [cytosol]
   Genes: 1590_._609_._peg_._1969 and 1590_._609_._peg_._263 and 1590_._609_._peg_._265

18. D-mannose transport via PEP:Pyr PTS (rxn05610_c)
   Phosphoenolpyruvate [cytosol] + D-Mannose [extracellular] ⇌ Pyruvate [cytosol] + D-mannose-6-phosphate [cytosol]
   Genes: 1590_._609_._peg_._1002 or ((1590_._609_._peg_._1000 or 1590_._609_._peg_._1006 or 1590_._609_._peg_._1007) and (1590_._609_._peg_._1000 or 1590_._609_._peg_._1006 or 1590_._609_._peg_._1007) and 1590_._609_._peg_._1001 and 1590_._609_._peg_._1969)

19. D-glucose transport via PEP:Pyr PTS (rxn05226_c)
   D-Glucose [extracellular] + Phosphoenolpyruvate [cytosol] ⇌ Pyruvate [cytosol] + D-glucose-6-phosphate [cytosol]
   Genes: 1590_._609_._peg_._1969

20. trehalose transport via PEP:Pyr PTS (rxn02005_c)
   Phosphoenolpyruvate [cytosol] + TRHL [extracellular] ⇌ Pyruvate [cytosol] + Trehalose 6-phosphate [cytosol]
   Genes: (1590_._609_._peg_._2719 or 1590_._609_._peg_._527 or 1590_._609_._peg_._528 or 1590_._609_._peg_._529) and (1590_._609_._peg_._2719 or 1590_._609_._peg_._527 or 1590_._609_._peg_._528 or 1590_._609_._peg_._529) and 1590_._609_._peg_._1969

21. cellobiose transport via PEP:Pyr PTS (rxn05518_c)
   Phosphoenolpyruvate [cytosol] + CELB [extracellular] ⇌ Pyruvate [cytosol] + cellobiose 6-phoshate [cytosol]
   Genes: ((1590_._609_._peg_._1477 or 1590_._609_._peg_._2579 or 1590_._609_._peg_._3319 or 1590_._609_._peg_._546 or 1590_._609_._peg_._690 or 1590_._609_._peg_._693 or 1590_._609_._peg_._857) and (1590_._609_._peg_._2412 or 1590_._609_._peg_._3317)) or (1590_._609_._peg_._2413 or 1590_._609_._peg_._3318 or 1590_._609_._peg_._856)

22. Cadmium-translocating P-type ATPase (rxn05516_c), EC 3.6.3.3, 3.6.3.46, 3.A.3.-.-
   H2O [cytosol] + ATP [cytosol] + Cd2+ [cytosol] → ADP [cytosol] + Phosphate [cytosol] + H+ [cytosol] + Cd2+ [extracellular]
   Genes: 1590_._609_._peg_._2461 or 1590_._609_._peg_._899 or 1590_._609_._peg_._927

23. ATP phosphohydrolase (glycerol-3-phosphate-importing) (rxn05158_c), EC 3.6.3.20, 7.6.2.j
   H2O [cytosol] + ATP [cytosol] + Glycerol-3-phosphate [extracellular] → ADP [cytosol] + Phosphate [cytosol] + H+ [cytosol] + Glycerol-3-phosphate [cytosol]
   Genes: (1590_._609_._peg_._3264 or 1590_._609_._peg_._3265) or 1590_._609_._peg_._3263

24. H2Ot5 (rxn05319_c)
   H2O [cytosol] → H2O [extracellular]

25. Na+/glutamate symport (rxn05298_c)
   L-Glutamate [extracellular] + Na+ [extracellular] ⇌ L-Glutamate [cytosol] + Na+ [cytosol]
   Genes: 1590_._609_._peg_._3080

26. L-arabinose transport via proton symport (rxn05500_c)
   H+ [extracellular] + L-Arabinose [extracellular] ⇌ H+ [cytosol] + L-Arabinose [cytosol]
   Genes: 1590_._609_._peg_._2628

27. oligopeptide-transporting ATPase (rxn05539_c), EC 3.6.3.23, 3.A.1.5.-
   H2O [cytosol] + ATP [cytosol] + Cys-Gly [extracellular] → ADP [cytosol] + Phosphate [cytosol] + H+ [cytosol] + Cys-Gly [cytosol]
   Genes: 1590_._609_._peg_._1975 or 1590_._609_._peg_._1977 or 1590_._609_._peg_._1976 or (1590_._609_._peg_._1140 or 1590_._609_._peg_._1979 or 1590_._609_._peg_._293 or 1590_._609_._peg_._313 or 1590_._609_._peg_._378 or 1590_._609_._peg_._473 or 1590_._609_._peg_._474)

28. D-gluconate transport via proton symport, reversible (rxn05571_c)
   H+ [extracellular] + GLCN [extracellular] ⇌ H+ [cytosol] + GLCN [cytosol]
   Genes: 1590_._609_._peg_._1990

29. Ammonia transport via diffusion (rxn05466_c)
   NH3 [extracellular] ⇌ NH3 [cytosol]
   Genes: 1590_._609_._peg_._615

30. iron (II) transport via ABC system (rxn05555_c)
   H2O [cytosol] + ATP [cytosol] + Fe2+ [extracellular] → ADP [cytosol] + Phosphate [cytosol] + H+ [cytosol] + Fe2+ [cytosol]
   Genes: 1590_._609_._peg_._3026

31. oligopeptide-transporting ATPase (rxn05535_c), EC 3.6.3.23, 3.A.1.5.-
   H2O [cytosol] + ATP [cytosol] + Gly-Met [extracellular] → ADP [cytosol] + Phosphate [cytosol] + H+ [cytosol] + Gly-Met [cytosol]
   Genes: 1590_._609_._peg_._1975 or 1590_._609_._peg_._1977 or 1590_._609_._peg_._1976 or (1590_._609_._peg_._1140 or 1590_._609_._peg_._1979 or 1590_._609_._peg_._293 or 1590_._609_._peg_._313 or 1590_._609_._peg_._378 or 1590_._609_._peg_._473 or 1590_._609_._peg_._474)

32. phosphate-transporting ATPase (rxn05145_c), EC 3.6.3.27, 3.A.1.7.-, 7.3.2.1
   H2O [cytosol] + ATP [cytosol] + Phosphate [extracellular] ⇌ ADP [cytosol] + 2 Phosphate [cytosol] + H+ [cytosol]
   Genes: (1590_._609_._peg_._1089 or 1590_._609_._peg_._1099) and (1590_._609_._peg_._1102 or 1590_._609_._peg_._1103) and 1590_._609_._peg_._1100 and 1590_._609_._peg_._1101

33. nonpolar-amino-acid-transporting ATPase (rxn05219_c), EC 3.6.3.22
   H2O [cytosol] + ATP [cytosol] + L-Methionine [extracellular] → ADP [cytosol] + Phosphate [cytosol] + L-Methionine [cytosol] + H+ [cytosol]
   Genes: (1590_._609_._peg_._119 or 1590_._609_._peg_._1864 or 1590_._609_._peg_._604) and (1590_._609_._peg_._120 or 1590_._609_._peg_._1865 or 1590_._609_._peg_._606)

34. cytochrome oxidase bo3 (ubiquinol-8: 2.5 protons) (rxn10113_c)
   0.5 O2 [cytosol] + 2.5 H+ [cytosol] + Ubiquinol-8 [cytosol] → H2O [cytosol] + 2.5 H+ [extracellular] + Ubiquinone-8 [cytosol]
   Genes: (1590_._609_._peg_._1450 or 1590_._609_._peg_._1451) and 1590_._609_._peg_._1449

35. Choline ABC transport (rxn05184_c)
   H2O [cytosol] + ATP [cytosol] + Choline sulfate [extracellular] → ADP [cytosol] + Phosphate [cytosol] + H+ [cytosol] + Choline sulfate [cytosol]
   Genes: 1590_._609_._peg_._2922

36. zinc transport via ABC system (rxn05150_c), EC 3.A.1.15.-, 7.2.2.s
   H2O [cytosol] + ATP [cytosol] + Zn2+ [extracellular] → ADP [cytosol] + Phosphate [cytosol] + Zn2+ [cytosol] + H+ [cytosol]
   Genes: 1590_._609_._peg_._715

37. choline transport via ABC system (rxn05159_c)
   H2O [cytosol] + ATP [cytosol] + Choline [extracellular] → ADP [cytosol] + Phosphate [cytosol] + H+ [cytosol] + Choline [cytosol]
   Genes: 1590_._609_._peg_._2922

38. oligopeptide-transporting ATPase (rxn05533_c), EC 3.6.3.23, 3.A.1.5.-
   H2O [cytosol] + ATP [cytosol] + ala-L-asp-L [extracellular] → ADP [cytosol] + Phosphate [cytosol] + H+ [cytosol] + ala-L-asp-L [cytosol]
   Genes: 1590_._609_._peg_._1975 or 1590_._609_._peg_._1977 or 1590_._609_._peg_._1976 or (1590_._609_._peg_._1140 or 1590_._609_._peg_._1979 or 1590_._609_._peg_._293 or 1590_._609_._peg_._313 or 1590_._609_._peg_._378 or 1590_._609_._peg_._473 or 1590_._609_._peg_._474)

39. Gly-Phe ABC transporters (rxn12850_c), EC 3.A.1.5.-
   H2O [cytosol] + ATP [cytosol] + Gly-Phe [extracellular] → ADP [cytosol] + Phosphate [cytosol] + H+ [cytosol] + Gly-Phe [cytosol]
   Genes: 1590_._609_._peg_._1975 or 1590_._609_._peg_._1977 or 1590_._609_._peg_._1976 or (1590_._609_._peg_._1140 or 1590_._609_._peg_._1979 or 1590_._609_._peg_._293 or 1590_._609_._peg_._313 or 1590_._609_._peg_._378 or 1590_._609_._peg_._473 or 1590_._609_._peg_._474)

40. D-serine transport via proton symport (rxn05649_c), EC 2.A.3.1.-
   H+ [extracellular] + D-Serine [extracellular] ⇌ H+ [cytosol] + D-Serine [cytosol]
   Genes: 1590_._609_._peg_._11 or 1590_._609_._peg_._1802 or 1590_._609_._peg_._2440

41. SERt2 (rxn05307_c), EC 2.A.42.-.-
   L-Serine [extracellular] + H+ [extracellular] ⇌ L-Serine [cytosol] + H+ [cytosol]
   Genes: (1590_._609_._peg_._11 or 1590_._609_._peg_._1802 or 1590_._609_._peg_._2440) or 1590_._609_._peg_._738

42. D-xylose transport in via proton symport (rxn05671_c)
   H+ [extracellular] + Xylose [extracellular] ⇌ H+ [cytosol] + Xylose [cytosol]
   Genes: 1590_._609_._peg_._2628 or (1590_._609_._peg_._1318 or 1590_._609_._peg_._595)

43. ferrichrome transport via ABC system (rxn05188_c)
   H2O [cytosol] + ATP [cytosol] + Ferrichrome [extracellular] → ADP [cytosol] + Phosphate [cytosol] + H+ [cytosol] + Ferrichrome [cytosol]
   Genes: 1590_._609_._peg_._2841

44. D-methionine transport via ABC system (rxn05183_c), EC 7.4.2.j
   H2O [cytosol] + ATP [cytosol] + D-Methionine [extracellular] → ADP [cytosol] + Phosphate [cytosol] + H+ [cytosol] + D-Methionine [cytosol]
   Genes: (1590_._609_._peg_._119 or 1590_._609_._peg_._1864 or 1590_._609_._peg_._604) and (1590_._609_._peg_._120 or 1590_._609_._peg_._1865 or 1590_._609_._peg_._606)

45. Butyro-betaine ABC transport (rxn05193_c)
   H2O [cytosol] + ATP [cytosol] + Butyro-betaine [extracellular] → ADP [cytosol] + Phosphate [cytosol] + H+ [cytosol] + Butyro-betaine [cytosol]
   Genes: 1590_._609_._peg_._631 and 1590_._609_._peg_._631 and 1590_._609_._peg_._632

46. Gly-Cys ABC transporters (rxn12848_c), EC 3.A.1.5.-
   H2O [cytosol] + ATP [cytosol] + Gly-Cys [extracellular] → ADP [cytosol] + Phosphate [cytosol] + H+ [cytosol] + Gly-Cys [cytosol]
   Genes: 1590_._609_._peg_._1975 or 1590_._609_._peg_._1977 or 1590_._609_._peg_._1976 or (1590_._609_._peg_._1140 or 1590_._609_._peg_._1979 or 1590_._609_._peg_._293 or 1590_._609_._peg_._313 or 1590_._609_._peg_._378 or 1590_._609_._peg_._473 or 1590_._609_._peg_._474)

47. Xanthine ion-coupled transport (rxn05202_c), EC 2.A.40.-.-
   H+ [extracellular] + XAN [extracellular] ⇌ H+ [cytosol] + XAN [cytosol]
   Genes: 1590_._609_._peg_._2348

48. oligopeptide-transporting ATPase (rxn05547_c), EC 3.6.3.23, 3.A.1.5.-
   H2O [cytosol] + ATP [cytosol] + Gly-Gln [extracellular] → ADP [cytosol] + Phosphate [cytosol] + H+ [cytosol] + Gly-Gln [cytosol]
   Genes: 1590_._609_._peg_._1975 or 1590_._609_._peg_._1977 or 1590_._609_._peg_._1976 or (1590_._609_._peg_._1140 or 1590_._609_._peg_._1979 or 1590_._609_._peg_._293 or 1590_._609_._peg_._313 or 1590_._609_._peg_._378 or 1590_._609_._peg_._473 or 1590_._609_._peg_._474)

49. allantoin transport in via proton symport (rxn05682_c)
   H+ [extracellular] + Allantoin [extracellular] ⇌ H+ [cytosol] + Allantoin [cytosol]
   Genes: 1590_._609_._peg_._2469

50. riboflavin transport in via proton symport (rxn05645_c)
   H+ [extracellular] + Riboflavin [extracellular] ⇌ H+ [cytosol] + Riboflavin [cytosol]
   Genes: 1590_._609_._peg_._1737

51. D-alanine transport via proton symport (rxn05494_c), EC 2.A.3.1.-
   H+ [extracellular] + D-Alanine [extracellular] ⇌ H+ [cytosol] + D-Alanine [cytosol]
   Genes: (1590_._609_._peg_._11 or 1590_._609_._peg_._1802 or 1590_._609_._peg_._2440) or (1590_._609_._peg_._11 or 1590_._609_._peg_._1802 or 1590_._609_._peg_._2440)

52. D-galactose transport in via proton symport (rxn05566_c)
   H+ [extracellular] + Galactose [extracellular] ⇌ H+ [cytosol] + Galactose [cytosol]
   Genes: 1590_._609_._peg_._2628

53. cytosine transport in via proton symport (rxn05527_c)
   H+ [extracellular] + Cytosine [extracellular] ⇌ H+ [cytosol] + Cytosine [cytosol]
   Genes: 1590_._609_._peg_._2469

54. Na+/malate symporter (rxn05207_c)
   L-Malate [extracellular] + Na+ [extracellular] ⇌ L-Malate [cytosol] + Na+ [cytosol]
   Genes: 1590_._609_._peg_._1424 or 1590_._609_._peg_._345

55. Maltose permease MAL31 (rxn05605_c), EC 2.A.56.-.-
   H+ [extracellular] + L-Malate [extracellular] ⇌ H+ [cytosol] + L-Malate [cytosol]
   Genes: 1590_._609_._peg_._1424 or 1590_._609_._peg_._345

56. Thiamine transporter (rxn09657_c)
   H+ [extracellular] + Thiamin [extracellular] ⇌ H+ [cytosol] + Thiamin [cytosol]
   Genes: 1590_._609_._peg_._2469

57. L-lactate reversible transport via proton symport (rxn05602_c)
   H+ [extracellular] + L-Lactate [extracellular] ⇌ H+ [cytosol] + L-Lactate [cytosol]
   Genes: 1590_._609_._peg_._1799

58. L-lysine reversible transport via proton symport (rxn09674_c)
   L-Lysine [extracellular] + H+ [extracellular] ⇌ L-Lysine [cytosol] + H+ [cytosol]
   Genes: 1590_._609_._peg_._1345

59. Glycine betaine transport via ABC system (rxn05181_c), EC 3.A.1.12.-
   H2O [cytosol] + ATP [cytosol] + BET [extracellular] → ADP [cytosol] + Phosphate [cytosol] + H+ [cytosol] + BET [cytosol]
   Genes: (1590_._609_._peg_._631 and 1590_._609_._peg_._631 and 1590_._609_._peg_._632) or 1590_._609_._peg_._632

60. Gly-Try ABC transporters (rxn12851_c), EC 3.A.1.5.-
   H2O [cytosol] + ATP [cytosol] + Gly-Tyr [extracellular] → ADP [cytosol] + Phosphate [cytosol] + H+ [cytosol] + Gly-Tyr [cytosol]
   Genes: 1590_._609_._peg_._1975 or 1590_._609_._peg_._1977 or 1590_._609_._peg_._1976 or (1590_._609_._peg_._1140 or 1590_._609_._peg_._1979 or 1590_._609_._peg_._293 or 1590_._609_._peg_._313 or 1590_._609_._peg_._378 or 1590_._609_._peg_._473 or 1590_._609_._peg_._474)

61. ATP phosphohydrolase (ferric-ion-transporting) (rxn05195_c), EC 3.6.3.30, 7.2.2.e
   H2O [cytosol] + ATP [cytosol] + fe3 [extracellular] → ADP [cytosol] + Phosphate [cytosol] + H+ [cytosol] + fe3 [cytosol]

62. Proton sodium antiport (rxn05209_c)
   H+ [cytosol] + Na+ [extracellular] ⇌ H+ [extracellular] + Na+ [cytosol]
   Genes: (1590_._609_._peg_._3087 or 1590_._609_._peg_._659) or (1590_._609_._peg_._1171 or 1590_._609_._peg_._1250 or 1590_._609_._peg_._2268 or 1590_._609_._peg_._2319) or (1590_._609_._peg_._1171 or 1590_._609_._peg_._1250 or 1590_._609_._peg_._2268 or 1590_._609_._peg_._2319)

63. manganese transport in via proton symport (rxn05618_c), EC 2.A.55.-.-
   Mn2+ [extracellular] + H+ [extracellular] → Mn2+ [cytosol] + H+ [cytosol]
   Genes: 1590_._609_._peg_._3240 or 1590_._609_._peg_._535 or 1590_._609_._peg_._913

64. cobalt transport in/out via permease (no H+) (rxn10474_c)
   Co2+ [cytosol] ⇌ Co2+ [extracellular]
   Genes: 1590_._609_._peg_._814

65. arsenobetaine transport in via ABC system (rxn05504_c)
   H2O [cytosol] + ATP [cytosol] + ARSENOBETAINE [extracellular] → ADP [cytosol] + Phosphate [cytosol] + H+ [cytosol] + ARSENOBETAINE [cytosol]
   Genes: 1590_._609_._peg_._631 and 1590_._609_._peg_._631 and 1590_._609_._peg_._632

66. L-methionine S-oxide transport via ABC system (rxn05613_c)
   H2O [cytosol] + ATP [cytosol] + L-Methionine S-oxide [extracellular] → ADP [cytosol] + Phosphate [cytosol] + H+ [cytosol] + L-Methionine S-oxide [cytosol]
   Genes: (1590_._609_._peg_._119 or 1590_._609_._peg_._1864 or 1590_._609_._peg_._604) and (1590_._609_._peg_._120 or 1590_._609_._peg_._1865 or 1590_._609_._peg_._606)

67. Transport of a-ketoglutarate, extracellular (rxn05493_c), EC 2.A.1.6.-
   2-Oxoglutarate [extracellular] + H+ [extracellular] ⇌ 2-Oxoglutarate [cytosol] + H+ [cytosol]
   Genes: 1590_._609_._peg_._1424 or 1590_._609_._peg_._345

68. Mercury (Hg+2) ABC transporter (rxn10343_c)
   H2O [cytosol] + ATP [cytosol] + Hg2+ [cytosol] → ADP [cytosol] + Phosphate [cytosol] + H+ [cytosol] + Hg2+ [extracellular]
   Genes: 1590_._609_._peg_._2461 or 1590_._609_._peg_._899 or 1590_._609_._peg_._927

69. oligopeptide-transporting ATPase (rxn05544_c), EC 3.6.3.23, 3.A.1.5.-
   H2O [cytosol] + ATP [cytosol] + Ala-Leu [extracellular] → ADP [cytosol] + Phosphate [cytosol] + H+ [cytosol] + Ala-Leu [cytosol]
   Genes: 1590_._609_._peg_._1975 or 1590_._609_._peg_._1977 or 1590_._609_._peg_._1976 or (1590_._609_._peg_._1140 or 1590_._609_._peg_._1979 or 1590_._609_._peg_._293 or 1590_._609_._peg_._313 or 1590_._609_._peg_._378 or 1590_._609_._peg_._473 or 1590_._609_._peg_._474)

70. oligopeptide-transporting ATPase (rxn05537_c), EC 3.6.3.23
   H2O [cytosol] + ATP [cytosol] + gly-asp-L [extracellular] → ADP [cytosol] + Phosphate [cytosol] + H+ [cytosol] + gly-asp-L [cytosol]
   Genes: 1590_._609_._peg_._1975 or 1590_._609_._peg_._1977 or 1590_._609_._peg_._1976 or (1590_._609_._peg_._1140 or 1590_._609_._peg_._1979 or 1590_._609_._peg_._293 or 1590_._609_._peg_._313 or 1590_._609_._peg_._378 or 1590_._609_._peg_._473 or 1590_._609_._peg_._474)

71. Citrate transport via succinate antiport (rxn10150_c)
   Succinate [cytosol] + Citrate [extracellular] ⇌ Succinate [extracellular] + Citrate [cytosol]
   Genes: 1590_._609_._peg_._1413

72. cytochrome oxidase bd (menaquinol-8: 2 protons) (rxn10806_c)
   0.5 O2 [cytosol] + 2 H+ [cytosol] + Menaquinol 8 [cytosol] → H2O [cytosol] + 2 H+ [extracellular] + Menaquinone 8 [cytosol]
   Genes: 1590_._609_._peg_._1449 or (1590_._609_._peg_._1450 or 1590_._609_._peg_._1451)

73. monosaccharide-transporting ATPase (rxn05160_c), EC 3.6.3.17
   H2O [cytosol] + ATP [cytosol] + D-Ribose [extracellular] → ADP [cytosol] + Phosphate [cytosol] + H+ [cytosol] + D-Ribose [cytosol]
   Genes: 1590_._609_._peg_._269

74. Hypoxanthine ion-coupled transport (rxn05201_c)
   H+ [extracellular] + HYXN [extracellular] ⇌ H+ [cytosol] + HYXN [cytosol]
   Genes: 1590_._609_._peg_._1203 or 1590_._609_._peg_._2350

75. Crotono-betaine ABC transport (rxn05192_c)
   H2O [cytosol] + ATP [cytosol] + crotonobetaine [extracellular] → ADP [cytosol] + Phosphate [cytosol] + H+ [cytosol] + crotonobetaine [cytosol]
   Genes: 1590_._609_._peg_._631 and 1590_._609_._peg_._631 and 1590_._609_._peg_._632

76. Dipeptide transport via ABC system (gly-pro-L) (rxn05538_c), EC 3.A.1.5.-
   H2O [cytosol] + ATP [cytosol] + gly-pro-L [extracellular] → ADP [cytosol] + Phosphate [cytosol] + H+ [cytosol] + gly-pro-L [cytosol]
   Genes: 1590_._609_._peg_._1975 or 1590_._609_._peg_._1977 or 1590_._609_._peg_._1976 or (1590_._609_._peg_._1140 or 1590_._609_._peg_._1979 or 1590_._609_._peg_._293 or 1590_._609_._peg_._313 or 1590_._609_._peg_._378 or 1590_._609_._peg_._473 or 1590_._609_._peg_._474)

77. Gly-Leu ABC transporters (rxn12849_c), EC 3.A.1.5.-
   H2O [cytosol] + ATP [cytosol] + Gly-Leu [extracellular] → ADP [cytosol] + Phosphate [cytosol] + H+ [cytosol] + Gly-Leu [cytosol]
   Genes: 1590_._609_._peg_._1975 or 1590_._609_._peg_._1977 or 1590_._609_._peg_._1976 or (1590_._609_._peg_._1140 or 1590_._609_._peg_._1979 or 1590_._609_._peg_._293 or 1590_._609_._peg_._313 or 1590_._609_._peg_._378 or 1590_._609_._peg_._473 or 1590_._609_._peg_._474)

78. Biotin ABC transporter (rxn05223_c)
   H2O [cytosol] + ATP [cytosol] + BIOT [extracellular] → ADP [cytosol] + Phosphate [cytosol] + H+ [cytosol] + BIOT [cytosol]
   Genes: 1590_._609_._peg_._600

79. ABC-type manganese permease complex (rxn05149_c), EC 3.6.3.35, 3.A.1.15.-, 7.2.2.c
   H2O [cytosol] + ATP [cytosol] + Mn2+ [extracellular] → ADP [cytosol] + Phosphate [cytosol] + Mn2+ [cytosol] + H+ [cytosol]
   Genes: 1590_._609_._peg_._1419 and 1590_._609_._peg_._1420 and 1590_._609_._peg_._1421

80. O2 transport via diffusion (rxn05468_c)
   O2 [extracellular] ⇌ O2 [cytosol]

81. Dipeptide transport via ABC system (gly-glu) (rxn05534_c)
   H2O [cytosol] + ATP [cytosol] + gly-glu-L [extracellular] → ADP [cytosol] + Phosphate [cytosol] + H+ [cytosol] + gly-glu-L [cytosol]
   Genes: 1590_._609_._peg_._1975 or 1590_._609_._peg_._1977 or 1590_._609_._peg_._1976 or (1590_._609_._peg_._1140 or 1590_._609_._peg_._1979 or 1590_._609_._peg_._293 or 1590_._609_._peg_._313 or 1590_._609_._peg_._378 or 1590_._609_._peg_._473 or 1590_._609_._peg_._474)

82. oligopeptide-transporting ATPase (rxn05540_c), EC 3.6.3.23, 3.A.1.5.-
   H2O [cytosol] + ATP [cytosol] + Ala-Gln [extracellular] → ADP [cytosol] + Phosphate [cytosol] + H+ [cytosol] + Ala-Gln [cytosol]
   Genes: 1590_._609_._peg_._1975 or 1590_._609_._peg_._1977 or 1590_._609_._peg_._1976 or (1590_._609_._peg_._1140 or 1590_._609_._peg_._1979 or 1590_._609_._peg_._293 or 1590_._609_._peg_._313 or 1590_._609_._peg_._378 or 1590_._609_._peg_._473 or 1590_._609_._peg_._474)

83. Uracil permease (rxn05197_c), EC 2.A.40.-.-
   H+ [extracellular] + Uracil [extracellular] ⇌ H+ [cytosol] + Uracil [cytosol]
   Genes: 1590_._609_._peg_._2469 or 1590_._609_._peg_._137

84. ATP phosphohydrolase (polar-amino-acid-importing) (rxn05155_c), EC 3.6.3.21, 7.4.2.1
   H2O [cytosol] + ATP [cytosol] + L-Glutamine [extracellular] → ADP [cytosol] + Phosphate [cytosol] + L-Glutamine [cytosol] + H+ [cytosol]
   Genes: 1590_._609_._peg_._1228

85. Dipeptide transport via ABC system (met-ala) (rxn05536_c), EC 3.A.1.5.-
   H2O [cytosol] + ATP [cytosol] + met-L-ala-L [extracellular] → ADP [cytosol] + Phosphate [cytosol] + H+ [cytosol] + met-L-ala-L [cytosol]
   Genes: 1590_._609_._peg_._1975 or 1590_._609_._peg_._1977 or 1590_._609_._peg_._1976 or (1590_._609_._peg_._1140 or 1590_._609_._peg_._1979 or 1590_._609_._peg_._293 or 1590_._609_._peg_._313 or 1590_._609_._peg_._378 or 1590_._609_._peg_._473 or 1590_._609_._peg_._474)

86. Dipeptide transport via ABC system (gly-asn) (rxn05546_c), EC 3.A.1.5.-
   H2O [cytosol] + ATP [cytosol] + gly-asn-L [extracellular] → ADP [cytosol] + Phosphate [cytosol] + H+ [cytosol] + gly-asn-L [cytosol]
   Genes: 1590_._609_._peg_._1975 or 1590_._609_._peg_._1977 or 1590_._609_._peg_._1976 or (1590_._609_._peg_._1140 or 1590_._609_._peg_._1979 or 1590_._609_._peg_._293 or 1590_._609_._peg_._313 or 1590_._609_._peg_._378 or 1590_._609_._peg_._473 or 1590_._609_._peg_._474)

87. Potassium uptake (rxn05206_c), EC 1.A.1.-.-
   K+ [extracellular] ⇌ K+ [cytosol]
   Genes: 1590_._609_._peg_._32

88. oligopeptide-transporting ATPase (rxn05543_c), EC 3.6.3.23, 3.A.1.5.-
   H2O [cytosol] + ATP [cytosol] + Ala-His [extracellular] → ADP [cytosol] + Phosphate [cytosol] + H+ [cytosol] + Ala-His [cytosol]
   Genes: 1590_._609_._peg_._1975 or 1590_._609_._peg_._1977 or 1590_._609_._peg_._1976 or (1590_._609_._peg_._1140 or 1590_._609_._peg_._1979 or 1590_._609_._peg_._293 or 1590_._609_._peg_._313 or 1590_._609_._peg_._378 or 1590_._609_._peg_._473 or 1590_._609_._peg_._474)

89. thiamine transport via ABC system (rxn05177_c), EC 7.6.2.p
   H2O [cytosol] + ATP [cytosol] + Thiamin [extracellular] → ADP [cytosol] + Phosphate [cytosol] + H+ [cytosol] + Thiamin [cytosol]
   Genes: 1590_._609_._peg_._490 and 1590_._609_._peg_._491

90. CO2 transporter via diffusion (rxn05467_c)
   CO2 [extracellular] ⇌ CO2 [cytosol]

91. chlorideion transport out via diffusion (rxn10473_c)
   Cl- [extracellular] → Cl- [cytosol]

92. calcium transport in/out via proton antiporter (rxn05514_c), EC 2.A.19.-.-
   Ca2+ [extracellular] + H+ [cytosol] → Ca2+ [cytosol] + H+ [extracellular]

93. ATP-dependent permease AUS1 (rxn12860_c)
   Lanosterol [extracellular] → Lanosterol [cytosol]

94. spermidine transport via ABC system (rxn05175_c), EC 3.6.3.31
   H2O [cytosol] + ATP [cytosol] + Spermidine [extracellular] → ADP [cytosol] + Phosphate [cytosol] + H+ [cytosol] + Spermidine [cytosol]

95. Heme transport via ABC system (rxn05148_c)
   H2O [cytosol] + ATP [cytosol] + Heme [extracellular] → ADP [cytosol] + Phosphate [cytosol] + Heme [cytosol] + H+ [cytosol]

96. sulfate transport in via proton symport (rxn05651_c), EC 2.A.53.-.-
   Sulfate [extracellular] + H+ [extracellular] → Sulfate [cytosol] + H+ [cytosol]

97. NADH dehydrogenase (demethylmenaquinone-8 & 2.8 protons) (rxn10124_c), EC 1.6.5.3
   NAD [cytosol] + 2.8 H+ [extracellular] + 2-Demethylmenaquinol 8 [cytosol] → NADH [cytosol] + 3.8 H+ [cytosol] + 2-Demethylmenaquinone 8 [cytosol]

98. Octadecanoate transport via proton symport (rxn10161_c)
   H+ [extracellular] + ocdca [extracellular] → H+ [cytosol] + ocdca [cytosol]

99. L-valine transport in via proton symport (rxn05669_c)
   H+ [extracellular] + L-Valine [extracellular] → H+ [cytosol] + L-Valine [cytosol]

100. Branched chain amino acid:H+ symporter (Isoleucine) (rxn05244_c)
   H+ [extracellular] + L-Isoleucine [extracellular] → H+ [cytosol] + L-Isoleucine [cytosol]

101. Pantothenate sodium symporter (rxn10180_c)
   PAN [extracellular] + Na+ [extracellular] → PAN [cytosol] + Na+ [cytosol]

102. folate transport via proton simport (rxn05255_c)
   H+ [extracellular] + Folate [extracellular] → H+ [cytosol] + Folate [cytosol]

103. Menaquinone transport (rxn12664_c)
   Menaquinone 7 [extracellular] → Menaquinone 7 [cytosol]

104. NMN permease (rxn10181_c)
   Nicotinamide ribonucleotide [extracellular] → Nicotinamide ribonucleotide [cytosol]

105. Copper transport via ABC system (rxn10481_c)
   H2O [cytosol] + ATP [cytosol] + Cu2+ [extracellular] → ADP [cytosol] + Phosphate [cytosol] + Cu2+ [cytosol] + H+ [cytosol]
   Genes: 1590_._609_._peg_._2461 or 1590_._609_._peg_._899 or 1590_._609_._peg_._927

106. Copper-transporting ATPase (rxn05528_c), EC 3.6.3.-, 3.6.3.4, 3.A.3.-.-
   H2O [cytosol] + ATP [cytosol] + Cu2+ [cytosol] → ADP [cytosol] + Phosphate [cytosol] + Cu2+ [extracellular] + H+ [cytosol]
   Genes: 1590_._609_._peg_._2461 or 1590_._609_._peg_._899 or 1590_._609_._peg_._927

107. Mg2+-importing ATPase (rxn10571_c), EC 3.6.3.2, 7.2.2.m
   H2O [cytosol] + ATP [cytosol] + Mg [extracellular] → ADP [cytosol] + Phosphate [cytosol] + H+ [cytosol] + Mg [cytosol]

108. magnesium transport in/out via permease (no H+) (rxn05616_c), EC 1.A.35.-.-
   Mg [cytosol] ⇌ Mg [extracellular]
   Genes: 1590_._609_._peg_._814

Genes: 1590_._609_._peg_._1449, 1590_._609_._peg_._119, 1590_._609_._peg_._1864, 1590_._609_._peg_._604, 1590_._609_._peg_._120, 1590_._609_._peg_._1865, 1590_._609_._peg_._606, 1590_._609_._peg_._2461, 1590_._609_._peg_._899, 1590_._609_._peg_._927, 1590_._609_._peg_._11, 1590_._609_._peg_._1802, 1590_._609_._peg_._2440, 1590_._609_._peg_._1975, 1590_._609_._peg_._1977, 1590_._609_._peg_._1976, 1590_._609_._peg_._1140, 1590_._609_._peg_._1979, 1590_._609_._peg_._293, 1590_._609_._peg_._313, 1590_._609_._peg_._378, 1590_._609_._peg_._473, 1590_._609_._peg_._474, 1590_._609_._peg_._1234, 1590_._609_._peg_._2585, 1590_._609_._peg_._2599, 1590_._609_._peg_._2600, 1590_._609_._peg_._2815, 1590_._609_._peg_._3318, 1590_._609_._peg_._1969, 1590_._609_._peg_._1548, 1590_._609_._peg_._2589, 1590_._609_._peg_._2590, 1590_._609_._peg_._3264, 1590_._609_._peg_._3265, 1590_._609_._peg_._3263, 1590_._609_._peg_._3080, 1590_._609_._peg_._2628, 1590_._609_._peg_._504, 1590_._609_._peg_._506, 1590_._609_._peg_._1990, 1590_._609_._peg_._615, 1590_._609_._peg_._3026, 1590_._609_._peg_._1089, 1590_._609_._peg_._1099, 1590_._609_._peg_._1102, 1590_._609_._peg_._1103, 1590_._609_._peg_._1100, 1590_._609_._peg_._1101, 1590_._609_._peg_._1450, 1590_._609_._peg_._1451, 1590_._609_._peg_._2922, 1590_._609_._peg_._715, 1590_._609_._peg_._2738, 1590_._609_._peg_._462, 1590_._609_._peg_._2618, 1590_._609_._peg_._2619, 1590_._609_._peg_._738, 1590_._609_._peg_._1318, 1590_._609_._peg_._595, 1590_._609_._peg_._2841, 1590_._609_._peg_._2208, 1590_._609_._peg_._3219, 1590_._609_._peg_._631, 1590_._609_._peg_._632, 1590_._609_._peg_._2348, 1590_._609_._peg_._2469, 1590_._609_._peg_._1737, 1590_._609_._peg_._263, 1590_._609_._peg_._265, 1590_._609_._peg_._1424, 1590_._609_._peg_._345, 1590_._609_._peg_._1002, 1590_._609_._peg_._1000, 1590_._609_._peg_._1006, 1590_._609_._peg_._1007, 1590_._609_._peg_._1001, 1590_._609_._peg_._1799, 1590_._609_._peg_._1345, 1590_._609_._peg_._3087, 1590_._609_._peg_._659, 1590_._609_._peg_._1171, 1590_._609_._peg_._1250, 1590_._609_._peg_._2268, 1590_._609_._peg_._2319, 1590_._609_._peg_._3240, 1590_._609_._peg_._535, 1590_._609_._peg_._913, 1590_._609_._peg_._814, 1590_._609_._peg_._1413, 1590_._609_._peg_._2719, 1590_._609_._peg_._527, 1590_._609_._peg_._528, 1590_._609_._peg_._529, 1590_._609_._peg_._269, 1590_._609_._peg_._1203, 1590_._609_._peg_._2350, 1590_._609_._peg_._600, 1590_._609_._peg_._1419, 1590_._609_._peg_._1420, 1590_._609_._peg_._1421, 1590_._609_._peg_._137, 1590_._609_._peg_._1228, 1590_._609_._peg_._32, 1590_._609_._peg_._490, 1590_._609_._peg_._491, 1590_._609_._peg_._1477, 1590_._609_._peg_._2579, 1590_._609_._peg_._3319, 1590_._609_._peg_._546, 1590_._609_._peg_._690, 1590_._609_._peg_._693, 1590_._609_._peg_._857, 1590_._609_._peg_._2412, 1590_._609_._peg_._3317, 1590_._609_._peg_._2413, 1590_._609_._peg_._856